blankName (saracardoso/Metabolic_Models): Transport reactions (part 13 of 20)
Organism: Homo sapiens
4034 reactions and 586 genes.

- 5-hydroxy-L-tryptophan [cytosol] + ATP [cytosol] + H2O [cytosol] -> 5-hydroxy-L-tryptophan [extracellular] + ADP [cytosol] + H+ [cytosol] + Pi [cytosol]. 5-Hydroxy-L-Tryptophan Secretion via Secretory Vesicle (ATP Driven) (EC 1.13.11.52), encoded by SLC18A1 or SLC18A2. PMID 12827358, 15383652. Closed in the default model.
- provitamin D3 [endoplasmic reticulum] -> provitamin D3 [cytosol]. Cholesterol Precursor Intracellular Transport, no gene assigned. Closed in the default model.
- ATP [cytosol] + H2O [cytosol] + provitamin D3 [cytosol] -> ADP [cytosol] + H+ [cytosol] + Pi [cytosol] + provitamin D3 [extracellular]. Transport of Cholesta-5, 7-Dien-3Beta-Ol, Active Transport (EC 3.1.1.4), no gene assigned. Closed in the default model.
- provitamin D3 [cytosol] <-> provitamin D3 [extracellular]. Transport of Cholesta-5, 7-Dien-3Beta-Ol, Diffusion (EC 3.1.1.4), no gene assigned.
- acetyl-CoA [cytosol] <-> acetyl-CoA [endoplasmic reticulum]. Acetyl Coenzyme A Transport, encoded by SLC33A1.
- (7Z,10Z,13Z,16Z)-docosatetraenoyl-CoA [cytosol] -> (7Z,10Z,13Z,16Z)-docosatetraenoyl-CoA [peroxisome]. Fatty Acid Intracellular Transport, no gene assigned. Closed in the default model.
- adrenaline [cytosol] + ATP [cytosol] + H2O [cytosol] -> ADP [cytosol] + adrenaline [extracellular] + H+ [cytosol] + Pi [cytosol]. Adrenaline Secretion via Secretory Vesicle (ATP Driven), encoded by SLC18A1 or SLC18A2. PMID 12827358, 15383652. Closed in the default model.
- ATP [cytosol] + H2O [cytosol] -> ADP [cytosol] + H+ [lysosome] + Pi [cytosol]. V-Type ATPase, H+ Transporting, Lysosomal (EC 3.6.3.14), encoded by ((ATP6V0A4 and ATP6V0E1 and ATP6V0B and ATP6V0D2 and ATP6V0C) or (ATP6V0E1 and ATP6V0B and ATP6V0D2 and ATP6V0A2 and ATP6V0C) or (ATP6V0A4 and ATP6V0E1 and ATP6V0B and ATP6V0D1 and ATP6V0C) or (ATP6V0A1 and ATP6V0E1 and ATP6V0B and ATP6V0D2 and ATP6V0C) or (ATP6V0A1 and ATP6V0E1 and ATP6V0B and ATP6V0D1 and ATP6V0C) or (TCIRG1 and ATP6V0E1 and ATP6V0B and ATP6V0D1 and ATP6V0C) or (ATP6V0E1 and ATP6V0B and ATP6V0D1 and ATP6V0A2 and ATP6V0C) or (TCIRG1 and ATP6V0E1 and ATP6V0B and ATP6V0D2 and ATP6V0C)) and ((ATP6V1H and ATP6V1D and ATP6V1A and ATP6V1F and ATP6V1G1 and ATP6V1B2 and ATP6V1C1 and ATP6V1E2) or (ATP6V1H and ATP6V1D and ATP6V1A and ATP6V1B1 and ATP6V1F and ATP6V1G1 and ATP6V1C1 and ATP6V1E2) or (ATP6V1H and ATP6V1D and ATP6V1A and ATP6V1F and ATP6V1G1 and ATP6V1C2 and ATP6V1B2 and ATP6V1E2) or (ATP6V1H and ATP6V1D and ATP6V1A and ATP6V1F and ATP6V1E1 and ATP6V1G1 and ATP6V1B2 and ATP6V1C1) or (ATP6V1H and ATP6V1D and ATP6V1A and ATP6V1B1 and ATP6V1F and ATP6V1E1 and ATP6V1G1 and ATP6V1C1) or (ATP6V1H and ATP6V1D and ATP6V1A and ATP6V1F and ATP6V1B2 and ATP6V1C1 and ATP6V1G2 and ATP6V1E2) or (ATP6V1H and ATP6V1D and ATP6V1A and ATP6V1F and ATP6V1C2 and ATP6V1B2 and ATP6V1G2 and ATP6V1E2) or (ATP6V1H and ATP6V1D and ATP6V1A and ATP6V1F and ATP6V1E1 and ATP6V1B2 and ATP6V1C1 and ATP6V1G2) or (ATP6V1H and ATP6V1D and ATP6V1A and ATP6V1B1 and ATP6V1F and ATP6V1E1 and ATP6V1G3 and ATP6V1C1) or (ATP6V1H and ATP6V1D and ATP6V1A and ATP6V1F and ATP6V1C2 and ATP6V1B2 and ATP6V1G3 and ATP6V1E2) or (ATP6V1H and ATP6V1D and ATP6V1A and ATP6V1B1 and ATP6V1F and ATP6V1E1 and ATP6V1C2 and ATP6V1G2) or (ATP6V1H and ATP6V1D and ATP6V1A and ATP6V1B1 and ATP6V1F and ATP6V1C2 and ATP6V1G2 and ATP6V1E2) or (ATP6V1H and ATP6V1D and ATP6V1A and ATP6V1B1 and ATP6V1F and ATP6V1E1 and ATP6V1C1 and ATP6V1G2) or (ATP6V1H and ATP6V1D and ATP6V1A and ATP6V1F and ATP6V1B2 and ATP6V1G3 and ATP6V1C1 and ATP6V1E2) or (ATP6V1H and ATP6V1D and ATP6V1A and ATP6V1F and ATP6V1E1 and ATP6V1B2 and ATP6V1G3 and ATP6V1C1) or (ATP6V1H and ATP6V1D and ATP6V1A and ATP6V1B1 and ATP6V1F and ATP6V1C1 and ATP6V1G2 and ATP6V1E2) or (ATP6V1H and ATP6V1D and ATP6V1A and ATP6V1B1 and ATP6V1F and ATP6V1G3 and ATP6V1C1 and ATP6V1E2) or (ATP6V1H and ATP6V1D and ATP6V1A and ATP6V1F and ATP6V1E1 and ATP6V1C2 and ATP6V1B2 and ATP6V1G3) or (ATP6V1H and ATP6V1D and ATP6V1A and ATP6V1F and ATP6V1E1 and ATP6V1C2 and ATP6V1B2 and ATP6V1G2) or (ATP6V1H and ATP6V1D and ATP6V1A and ATP6V1B1 and ATP6V1F and ATP6V1E1 and ATP6V1C2 and ATP6V1G3) or (ATP6V1H and ATP6V1D and ATP6V1A and ATP6V1B1 and ATP6V1F and ATP6V1C2 and ATP6V1G3 and ATP6V1E2) or (ATP6V1H and ATP6V1D and ATP6V1A and ATP6V1B1 and ATP6V1F and ATP6V1G1 and ATP6V1C2 and ATP6V1E2) or (ATP6V1H and ATP6V1D and ATP6V1A and ATP6V1B1 and ATP6V1F and ATP6V1E1 and ATP6V1G1 and ATP6V1C2) or (ATP6V1H and ATP6V1D and ATP6V1A and ATP6V1F and ATP6V1E1 and ATP6V1G1 and ATP6V1C2 and ATP6V1B2)). PMID 10224039, 12628346.
- benzoate [extracellular] <-> benzoate [cytosol]. Benzoate Transport (Diffusion) (EC 3.5.1.6), no gene assigned.
- benzoate [cytosol] <-> benzoate [endoplasmic reticulum]. Benzene Transporter, Endoplasmic Reticulum, no gene assigned.
- benzoate [cytosol] <-> benzoate [mitochondria]. Intracellular Transport of Benzoate, no gene assigned.
- CDP-diacylglycerol-LD-PI pool [cytosol] <-> CDP-diacylglycerol-LD-PI pool [mitochondria]. Intracellular Transport (EC 1.1.1.197), no gene assigned.
- (7Z,10Z,13Z,16Z,19Z)-docosapentaenoyl-CoA [cytosol] <-> (7Z,10Z,13Z,16Z,19Z)-docosapentaenoyl-CoA [peroxisome]. Fatty Acid Intracellular Transport, no gene assigned.
- ceramide-1P pool [cytosol] -> ceramide-1P pool [extracellular]. Crmp Hs Transport (EC 2.7.7.15), no gene assigned. PMID 15585321. Closed in the default model.
- 4,8-dimethylnonanoylcarnitine [peroxisome] <-> 4,8-dimethylnonanoylcarnitine [mitochondria]. Carnitine Transport Peroxisome to Mitochondria, no gene assigned. PMID 12814641, 15464416.
- glycochenodeoxycholate [peroxisome] <-> glycochenodeoxycholate [cytosol]. Bile Acid Intracellular Transport (EC 1.14.19.1), no gene assigned.
- glycochenodeoxycholate [cytosol] + lepidimoide [cytosol] -> glycochenodeoxycholate [extracellular] + lepidimoide [extracellular]. MAR01859, no gene assigned. Closed in the default model.
- glycochenodeoxycholate [extracellular] <-> glycochenodeoxycholate [cytosol]. Bile Acid Intracellular Transport (EC 1.14.19.1), no gene assigned.
- dihydrofolate [cytosol] -> dihydrofolate [mitochondria]. Dihydrofolate Reversible Mitochondrial Transport (EC 2.8.2.2), no gene assigned. PMID 11375437. Closed in the default model.
- farnesyl-PP [peroxisome] -> farnesyl-PP [cytosol]. Lipid, Flip-Flop Intracellular Transport (EC 6.3.2.17), no gene assigned. PMID 12840657. Closed in the default model.
- farnesyl-PP [cytosol] <-> farnesyl-PP [endoplasmic reticulum]. Transport of Farnesyl Diphosphate into the Endoplasmic Reticulum, no gene assigned.
- farnesyl-PP [peroxisome] <-> farnesyl-PP [endoplasmic reticulum]. Lipid, Flip-Flop Intracellular Transport (EC 6.3.2.17), no gene assigned. PMID 12121718, 12840657, 14713247.
- Ley Glycolipid [extracellular] -> Ley Glycolipid [cytosol]. Blood Group Intracellular Transport, no gene assigned. Closed in the default model.
- Ley Glycolipid [Golgi apparatus] -> Ley Glycolipid [cytosol]. Blood Group Intracellular Transport, no gene assigned. Closed in the default model.
- Leb Glycolipid [extracellular] -> Leb Glycolipid [cytosol]. Blood Group Intracellular Transport, no gene assigned. Closed in the default model.
- Leb Glycolipid [Golgi apparatus] -> Leb Glycolipid [cytosol]. Blood Group Intracellular Transport (EC 3.2.1.51), no gene assigned. Closed in the default model.
- Galactosyl Glucosyl Ceramide [cytosol] <-> Galactosyl Glucosyl Ceramide [Golgi apparatus]. Transport of Galactosyl Glucosyl Ceramide (EC 3.2.1.23), no gene assigned.
- Galactosyl Glucosyl Ceramide [cytosol] <-> Galactosyl Glucosyl Ceramide [lysosome]. Transport of Galactosyl Glucosyl Ceramide (EC 3.2.1.23), no gene assigned.
- glycocholate [peroxisome] -> glycocholate [cytosol]. Bile Acid Intracellular Transport, no gene assigned. Closed in the default model.
- glycocholate [cytosol] + lepidimoide [cytosol] -> glycocholate [extracellular] + lepidimoide [extracellular]. MAR01852, encoded by SLC10A1. PMID 15975683. Closed in the default model.
- glycocholate [extracellular] + HCO3- [cytosol] -> glycocholate [cytosol] + HCO3- [extracellular]. MAR08879, encoded by SLCO1A2 or SLCO1B3 or SLCO1B1. Closed in the default model.
- glycocholate [extracellular] <-> glycocholate [cytosol]. Bile Acid Intracellular Transport (EC 2.4.1.88), no gene assigned.
- GDP [cytosol] <-> GDP [Golgi apparatus]. Transport of Guanosine-5'-Diphosphate (EC 2.1.2.10), no gene assigned.
- (S)-Glycerate [cytosol] -> (S)-Glycerate [extracellular]. Secretion of L-Glycerate (EC 1.2.3.5), no gene assigned. PMID 9604805.
- (2E)-hexadecenoyl-CoA [cytosol] <-> (2E)-hexadecenoyl-CoA [peroxisome]. Transport of Trans-Hexadec-2-Enoyl Coenzyme A, no gene assigned.
- ATP [cytosol] + H2O [cytosol] + K+ [extracellular] -> ADP [cytosol] + H+ [extracellular] + K+ [cytosol] + Pi [cytosol]. H+/K+ Gastric/Non-Gastric P-ATPase And ABC ATPase (EC 3.6.3.10), encoded by ATP4A and ATP4B. PMID 2160952, 7900835. Closed in the default model.
- HMG-CoA [cytosol] -> HMG-CoA [peroxisome]. Hydroxymethylglutaryl Coenzyme A Reversible Peroxisomal Transport, no gene assigned. PMID 14713247. Closed in the default model.
- H+ [cytosol] -> H+ [endoplasmic reticulum]. H Transporter, Endoplasmic Reticulum, no gene assigned. Closed in the default model.
- H+ [cytosol] -> H+ [peroxisome]. H Transporter, Peroxisome, no gene assigned. Closed in the default model.
- lactose [Golgi apparatus] -> lactose [extracellular]. Lactose Transport from Golgi to Extracellular (Via Vesicle) (EC 1.14.13.9), no gene assigned.
- ATP [cytosol] + H2O [cytosol] + lipoic acid [extracellular] + Na+ [extracellular] -> ADP [cytosol] + H+ [cytosol] + lipoic acid [cytosol] + Na+ [cytosol] + Pi [cytosol]. Transport of Lipoate  via Sodium Symport, encoded by SLC5A6. PMID 10329687, 10334869, 12646417, 15561972, 9516450. Closed in the default model.
- 2-lysolecithin pool [extracellular] <-> 2-lysolecithin pool [cytosol]. Lysophosphatidylcholine Transport, no gene assigned. PMID 9430701.
- 1-acylglycerol-3P pool [extracellular] -> 1-acylglycerol-3P pool [cytosol]. Monoacylglycerol 2 Transport (EC 1.2.1.5), no gene assigned. PMID 10344773. Closed in the default model.
- Na+ [extracellular] -> Na+ [cytosol]. Sodium Transport (Uniport), encoded by SLC5A1 or SLC5A5 or SLC5A3. PMID 10893432, 11024018, 11034615, 12679487, 12748858, 1372904, 15546855, 2490366, 7537337, 7789985, 8063771, 8559252, 8806637, 9341168. Closed in the default model.
- Na+ [cytosol] + NH4+ [extracellular] <-> Na+ [extracellular] + NH4+ [cytosol]. Sodium/Ammonium Proton Antiporter, encoded by SLC9A3 or SLC9A1 or SLC9A2. PMID 10444453, 12845533, 2536298, 2581505, 7631746, 8199403, 8595899.
- H+ [extracellular] + NH4+ [cytosol] -> H+ [cytosol] + NH4+ [extracellular]. Transport of Ammonium ion via Proton Antiport (EC 2.7.4.6), encoded by RHAG or RHBG. PMID 10444453, 11024028, 12920597, 1417776, 14966114, 15284342, 8595899. Closed in the default model.
- octanoyl-CoA [cytosol] <-> octanoyl-CoA [peroxisome]. Fatty Acid Intracellular Transport, no gene assigned.
- oxalate [peroxisome] -> oxalate [cytosol]. Oxalate Transport Out of Peroxisome (EC 4.1.1.23), no gene assigned. PMID 15240345. Closed in the default model.
- phosphatidate-LD-TAG pool [cytosol] <-> phosphatidate-LD-TAG pool [nucleus]. Phosphatidate Transport, Nuclear, no gene assigned.
- ATP [cytosol] + H2O [cytosol] + PC-LD pool [mitochondria] -> ADP [cytosol] + H+ [cytosol] + PC-LD pool [cytosol] + Pi [cytosol]. Phosphatidylcholine Flippase (EC 3.6.3.1), encoded by ATP10A. PMID 10856717, 11353404.
- ATP [cytosol] + H2O [cytosol] + PC-LD pool [cytosol] -> ADP [cytosol] + H+ [cytosol] + PC-LD pool [extracellular] + Pi [cytosol]. MAR00476, encoded by ABCB4 or ABCA1. PMID 16858612. Closed in the default model.
- PC-LD pool [cytosol] <-> PC-LD pool [Golgi apparatus]. MAR00734, no gene assigned.
- PC-LD pool [cytosol] -> PC-LD pool [extracellular]. Transport of Phosphatidylcholine, no gene assigned. Closed in the default model.
- PC-LD pool [cytosol] -> PC-LD pool [nucleus]. Phosphatidylcholine Scramblase, no gene assigned. Closed in the default model.
- Phytanate [extracellular] <-> Phytanate [cytosol]. Fatty Acid Transport via Diffusion (EC 1.14.99.1), no gene assigned.
- Pi [endoplasmic reticulum] -> Pi [cytosol]. Phosphate Transport, Endoplasmic Reticulum, encoded by SLC37A4. PMID 11879177. Closed in the default model.
- Pi [cytosol] <-> Pi [peroxisome]. Phosphate Transporter, Peroxisome (EC 2.4.1.198), no gene assigned.
- 2(S)-pristanal [peroxisome] <-> 2(S)-pristanal [cytosol]. Transport of Pristanal, Peroxisomal, no gene assigned.
- pristanic acid [peroxisome] -> pristanic acid [cytosol]. Transport of Pristanic Acid, Peroxisomal (EC 1.13.11.27), no gene assigned. Closed in the default model.
- ATP [cytosol] + H2O [cytosol] + pristanic acid [cytosol] -> ADP [cytosol] + H+ [cytosol] + Pi [cytosol] + pristanic acid [extracellular]. Transport (ATP-Dependent) into Extracellular Space, no gene assigned. PMID 9831619, 5555776, 23104810.
- retinyl-ester [cytosol] -> retinyl-ester [extracellular]. Fatty Acid Retinol Efflux, no gene assigned. PMID 1503811.
- Fatty Acid 9-Cis-Retinol [cytosol] -> Fatty Acid 9-Cis-Retinol [extracellular]. Fatty Acid Retinol Efflux (9-Cis), no gene assigned. PMID 1503811. Closed in the default model.
- Protein-Linked Serine Or Threonine Residue (O-Glycosylation Site) [Golgi apparatus] <-> Protein-Linked Serine Or Threonine Residue (O-Glycosylation Site) [lysosome]. Ser/Thr Transport (from Golgi to Lysosome), no gene assigned. PMID 10811962, 11161786.
- taurocholate [peroxisome] -> taurocholate [cytosol]. Bile Acid Intracellular Transport (EC 3.2.1.26), no gene assigned. Closed in the default model.
- taurochenodeoxycholate [peroxisome] -> taurochenodeoxycholate [cytosol]. Bile Acid Intracellular Transport, no gene assigned. Closed in the default model.
- H2O [cytosol] + thiamin-P [extracellular] -> H2O [extracellular] + thiamin-P [cytosol]. Thiamine Monophosphate Transport in via Anion Antiport, encoded by SLC19A1. PMID 10542220, 14770311. Closed in the default model.
- 2 H2O [mitochondria] + thiamin-PP [cytosol] -> 2 H2O [cytosol] + thiamin-PP [mitochondria]. Thiamine Diphosphate Transport in via Anion Antiport, Mitochondria, no gene assigned. PMID 12014993.
- 3 H2O [extracellular] + thiamin-PPP [cytosol] -> 3 H2O [cytosol] + thiamin-PPP [extracellular]. Thiamine Triphosphate Transport in via Anion Antiport, encoded by SLC19A1. PMID 10542220, 14770311. Closed in the default model.
- (5Z,8Z,11Z,14Z,17Z)-eicosapentaenoyl-CoA [cytosol] -> (5Z,8Z,11Z,14Z,17Z)-eicosapentaenoyl-CoA [peroxisome]. Fatty Acid Intracellular Transport, no gene assigned. Closed in the default model.
- 26-hydroxycholesterol [endoplasmic reticulum] -> 26-hydroxycholesterol [mitochondria]. 27 Hydroxy Cholesterol Transport, no gene assigned. Closed in the default model.
- 26-hydroxycholesterol [mitochondria] -> 26-hydroxycholesterol [cytosol]. Transport of 26-Hydroxycholesterol, Intracellular, no gene assigned. Closed in the default model.
- 26-hydroxycholesterol [cytosol] -> 26-hydroxycholesterol [extracellular]. Transport of 26-Hydroxycholesterol, Extracellular Space, within Lipoproteins, no gene assigned. PMID 10998465.
- cholest-5-ene-3beta,7alpha,24(S)-triol [endoplasmic reticulum] -> cholest-5-ene-3beta,7alpha,24(S)-triol [cytosol]. 24 Trihydroxy Cholesterol Transport (EC 6.2.1.7), no gene assigned. Closed in the default model.
- cholest-5-ene-3beta,7alpha,24(S)-triol [cytosol] -> cholest-5-ene-3beta,7alpha,24(S)-triol [extracellular]. 24 Trihydroxy Cholesterol Transport (EC 6.2.1.7), no gene assigned. Closed in the default model.
- cholest-5-ene-3beta,7alpha,25-triol [endoplasmic reticulum] -> cholest-5-ene-3beta,7alpha,25-triol [cytosol]. 25 Trihydroxy Cholesterol Transport (EC 6.2.1.7), no gene assigned. Closed in the default model.
- cholest-5-ene-3beta,7alpha,25-triol [cytosol] -> cholest-5-ene-3beta,7alpha,25-triol [extracellular]. 25 Trihydroxy Cholesterol Transport (EC 6.2.1.7), no gene assigned. Closed in the default model.
- cholest-5-ene-3beta,7alpha,27-triol [endoplasmic reticulum] -> cholest-5-ene-3beta,7alpha,27-triol [cytosol]. 27 Trihydroxy Cholesterol Transport, no gene assigned. Closed in the default model.
- cholest-5-ene-3beta,7alpha,27-triol [cytosol] -> cholest-5-ene-3beta,7alpha,27-triol [extracellular]. 27 Trihydroxy Cholesterol Transport, no gene assigned. Closed in the default model.
- arachidonate [lysosome] -> arachidonate [endoplasmic reticulum]. Transport Reaction, no gene assigned. PMID 11023036, 12739169, 12856180, 12883891, 1554704, 18021224, 4553030, 793184, 8725559, 8781017. Closed in the default model.
- palmitate [lysosome] -> palmitate [endoplasmic reticulum]. Transport Reaction, no gene assigned. PMID 11023036, 12739169, 12856180, 12883891, 1554704, 18021224, 4553030, 793184, 8725559, 8781017. Closed in the default model.
- stearidonic acid [lysosome] -> stearidonic acid [endoplasmic reticulum]. Solute Carrier Family 27 (Fatty Acid Transporter), Member 5 Tcdb:4.C.1.1.5 Tcdb:4.C.1.1.8, encoded by SLC27A5. PMID 11023036, 12739169, 12856180, 12883891, 1554704, 18021224, 4553030, 793184, 8725559, 8781017. Closed in the default model.
- linoleate [lysosome] -> linoleate [endoplasmic reticulum]. Vesicular Transport, no gene assigned. PMID 11023036, 12739169, 12856180, 12883891, 1554704, 18021224, 4553030, 793184, 8725559, 8781017. Closed in the default model.
- choloyl-CoA [endoplasmic reticulum] <-> choloyl-CoA [cytosol]. Postulated Transport Reaction, no gene assigned. PMID 10884298, 6469982.
- choloyl-CoA [cytosol] <-> choloyl-CoA [peroxisome]. MAR01656, no gene assigned. PMID 10884298, 6469982.
- choloyl-CoA [cytosol] + H+ [inner mitochondria] -> choloyl-CoA [mitochondria] + H+ [mitochondria]. MAR07758, encoded by DBI.
- 25(R)DHCA-CoA [endoplasmic reticulum] + ATP [endoplasmic reticulum] + H2O [endoplasmic reticulum] -> 25(R)DHCA-CoA [peroxisome] + ADP [endoplasmic reticulum] + H+ [endoplasmic reticulum] + Pi [endoplasmic reticulum]. Postulated Transport Reaction, no gene assigned. PMID 12543708, 17034878.
- ATP [peroxisome] + H2O [peroxisome] + taurocholate [peroxisome] -> ADP [peroxisome] + H+ [peroxisome] + Pi [peroxisome] + taurocholate [extracellular]. Vesicular Transport, no gene assigned. PMID 12663868, 14716480, 15209530, 15297262, 1599411, 17416343, 9068608. Closed in the default model.
- ATP [peroxisome] + H2O [peroxisome] + taurochenodeoxycholate [peroxisome] -> ADP [peroxisome] + H+ [peroxisome] + Pi [peroxisome] + taurochenodeoxycholate [extracellular]. Vesicular Transport, no gene assigned. PMID 15297262, 17416343. Closed in the default model.
- gamma-linolenate [lysosome] -> gamma-linolenate [endoplasmic reticulum]. Vesicular Transport (EC 3.1.1.13), no gene assigned. PMID 11023036, 12739169, 12856180, 12883891, 1554704, 18021224, 4553030, 793184, 8725559, 8781017. Closed in the default model.
- oleate [lysosome] -> oleate [endoplasmic reticulum]. Vesicular Transport (EC 3.1.1.13), no gene assigned. PMID 11023036, 12739169, 12856180, 12883891, 1554704, 18021224, 4553030, 793184, 8725559, 8781017. Closed in the default model.
- palmitolate [lysosome] -> palmitolate [endoplasmic reticulum]. Vesicular Transport (EC 3.1.1.13), no gene assigned. PMID 11023036, 12739169, 12856180, 12883891, 1554704, 18021224, 4553030, 793184, 8725559, 8781017. Closed in the default model.
- linolenate [lysosome] -> linolenate [endoplasmic reticulum]. Vesicular Transport, no gene assigned. PMID 11023036, 12739169, 12856180, 12883891, 1554704, 18021224, 4553030, 793184, 8725559, 8781017. Closed in the default model.
- dihomo-gamma-linolenate [lysosome] -> dihomo-gamma-linolenate [endoplasmic reticulum]. Vesicular Transport, no gene assigned. PMID 11023036, 12739169, 12856180, 12883891, 1554704, 18021224, 4553030, 793184, 8725559, 8781017. Closed in the default model.
- formaldehyde [extracellular] <-> formaldehyde [cytosol]. Free Diffusion (EC 4.2.1.1), no gene assigned. PMID 10938543, 11493685, 12713833, 12747791, 14640555, 17259996, 17504134, 17826101, 7011879, 7672338.
- formaldehyde [cytosol] <-> formaldehyde [mitochondria]. MAR08532, no gene assigned.
- formaldehyde [cytosol] -> formaldehyde [peroxisome]. MAR03867, no gene assigned. Closed in the default model.
- formaldehyde [cytosol] -> formaldehyde [lysosome]. MAR08531, no gene assigned. Closed in the default model.
- Pi [cytosol] -> Pi [extracellular]. Facilitated Diffusion (EC 4.2.1.1), no gene assigned. PMID 10938543, 11493685, 12713833, 12747791, 14640555, 17259996, 17504134, 17826101, 7011879, 7672338. Closed in the default model.
- palmitoleoyl-CoA [cytosol] -> palmitoleoyl-CoA [mitochondria]. Postulated Transport Reaction (EC 2.3.1.86), no gene assigned. Closed in the default model.
- gamma-linolenoyl-CoA [cytosol] <-> gamma-linolenoyl-CoA [endoplasmic reticulum]. Utilized Transport, no gene assigned. PMID 10049700, 10574970, 11389679, 11557028, 11564694, 12824232, 12930836, 14574404, 16288981, 911815.
- dihomo-gamma-linolenoyl-CoA [cytosol] <-> dihomo-gamma-linolenoyl-CoA [endoplasmic reticulum]. Utilized Transport, no gene assigned. PMID 10049700, 10574970, 11389679, 11557028, 11564694, 12824232, 12930836, 14574404, 16288981, 911815.
- 1.5 Na+ [extracellular] + Pi [extracellular] <-> 1.5 Na+ [cytosol] + Pi [cytosol]. Phosphate Transport In/Out via Na+ Symporter, encoded by SLC20A1 or SLC20A2. PMID 12759754.
- O-acetylcarnitine [peroxisome] <-> O-acetylcarnitine [cytosol]. Transport of Acetylcarnitine from Peroxisomes to Cytosol, encoded by SLC25A20. PMID 11257506.
- O-acetylcarnitine [cytosol] <-> O-acetylcarnitine [mitochondria]. O-Acetylcarnintine Transport into Mitochondria via Diffusion (EC 3.1.3.2), encoded by SLC25A20. PMID 14598172, 977593.
- Na+ [cytosol] + O-acetylcarnitine [cytosol] <-> Na+ [extracellular] + O-acetylcarnitine [extracellular]. Transport of O-Acetylcarnitine, encoded by SLC22A5.
- O-acetylcarnitine [extracellular] -> O-acetylcarnitine [cytosol]. Transport of Acetyl Carnitine, no gene assigned. Closed in the default model.
- 4,8-dimethylnonanoylcarnitine [peroxisome] <-> 4,8-dimethylnonanoylcarnitine [cytosol]. Transport of Dimethylnonanoylcarnitine from Peroxisomes to Cytosol, encoded by SLC25A20.
- (4Z,7Z,10Z,13Z,16Z)-docosapentaenoyl-CoA [cytosol] + ATP [cytosol] + H2O [cytosol] -> (4Z,7Z,10Z,13Z,16Z)-docosapentaenoyl-CoA [peroxisome] + ADP [cytosol] + H+ [cytosol] + Pi [cytosol]. Transport of Docosapentenoylcoa into Peroxisomes., encoded by ABCD1 and ABCD2. PMID 18854420. Closed in the default model.
- ATP [cytosol] + H2O [cytosol] + 13-Docosenoyl Coenzyme A [cytosol] -> ADP [cytosol] + H+ [cytosol] + Pi [cytosol] + 13-Docosenoyl Coenzyme A [peroxisome]. Transport of 13-Docosenoylcoa into Peroxisomes, encoded by ABCD1 and ABCD2. PMID 18854420. Closed in the default model.
- ATP [cytosol] + docosanoyl-CoA [cytosol] + H2O [cytosol] -> ADP [cytosol] + docosanoyl-CoA [peroxisome] + H+ [cytosol] + Pi [cytosol]. Transport of Behenoylcoa into Peroxisomes, encoded by ABCD1 and ABCD2. PMID 18854420. Closed in the default model.
- (15Z)-tetracosenoyl-CoA [cytosol] + ATP [cytosol] + H2O [cytosol] -> (15Z)-tetracosenoyl-CoA [peroxisome] + ADP [cytosol] + H+ [cytosol] + Pi [cytosol]. Transport of Nervonylcoa into Peroxisomes, encoded by ABCD1 and ABCD2. PMID 18854420. Closed in the default model.
- ATP [cytosol] + H2O [cytosol] + phytanoyl-CoA [cytosol] -> ADP [cytosol] + H+ [cytosol] + phytanoyl-CoA [peroxisome] + Pi [cytosol]. Transport of Phytanoylcoa from Cytosol to Peroxisomes., encoded by ABCD3. PMID 11356164.
- (6Z,9Z,12Z,15Z)-octadecatetraenoyl-CoA [cytosol] + ATP [cytosol] + H2O [cytosol] -> ADP [cytosol] + H+ [cytosol] + Pi [cytosol] + (6Z,9Z,12Z,15Z)-octadecatetraenoyl-CoA [peroxisome]. Transport of Stearidonylcoa into Peroxisomes., encoded by ABCD1. Closed in the default model.
- H+ [extracellular] + D-alanyl-D-alanine [extracellular] -> H+ [cytosol] + D-alanyl-D-alanine [cytosol]. Transport of Alanylalanine by the Apical Pept1 Amino Acid Transporters, encoded by SLC15A1. PMID 7858848, 14965252, 14977407, 10330047. Closed in the default model.
- H+ [extracellular] + carnosine [extracellular] -> carnosine [cytosol] + H+ [cytosol]. Transport of L-Carnosine by the Apical Pept1 Amino Acid Transporters, encoded by SLC15A1. PMID 7858848, 14965252, 14977407, 10330047. Closed in the default model.
- carnosine [extracellular] <-> carnosine [cytosol]. Transport of Carnosine, no gene assigned.
- Glycyl-Glycine [extracellular] -> Glycyl-Glycine [cytosol]. Transport of Glycyl-Glycine by the Apical Pept1 Amino Acid Transporters, encoded by SLC15A1. PMID 7858848, 14965252, 14977407, 10330047. Closed in the default model.
- H2O + Glycyl-Glycine -> 2 glycine in the cytosol. Hydrolysis of Glycylycine for Uptake, encoded by CNDP2 or CNDP1. PMID 6993048, 4652039, 4919261, 20178671, 12473676. Closed in the default model.
- H+ [extracellular] + Glycyl-Phenylalanine [extracellular] -> H+ [cytosol] + Glycyl-Phenylalanine [cytosol]. Transport of Glycylphenylalanine by the Apical Pept1 Amino Acid Transporters, encoded by SLC15A1. PMID 7858848, 14965252, 14977407, 10330047. Closed in the default model.
- H+ [extracellular] + Glycylsarcosine [extracellular] -> H+ [cytosol] + Glycylsarcosine [cytosol]. Transport of Glycylsarcosine by the Apical Pept1 Amino Acid Transporters, encoded by SLC15A1. PMID 7858848, 14965252, 14977407, 10330047. Closed in the default model.
- H2O + Glycylsarcosine -> glycine + sarcosine in the cytosol. Hydrolysis of Glycylsarcosine for Uptake, encoded by TPP1. PMID 6746633, 4778946, 7171621, 3293467. Closed in the default model.
- sarcosine [cytosol] <-> sarcosine [extracellular]. MAR04982, no gene assigned. PMID 11004451, 4684694, 5096515, 7388024.
- sarcosine [cytosol] -> sarcosine [mitochondria]. MAR08731, no gene assigned. Closed in the default model.
- sarcosine [cytosol] -> sarcosine [peroxisome]. MAR03850, no gene assigned. Closed in the default model.
- H+ [lysosome] + histidine [lysosome] -> H+ [cytosol] + histidine [cytosol]. Transport of L-Histidine by Hpt3 Or Hpt4 Peptide Transporters, encoded by SLC15A3 or SLC15A4. PMID 16289537, 12905028, 17681807.
- H+ [extracellular] + Leucyl-Glycine [extracellular] -> H+ [cytosol] + Leucyl-Glycine [cytosol]. Transport of Leucylglycine by the Apical Pept1 Amino Acid Transporters, encoded by SLC15A1. PMID 7858848, 14965252, 14977407, 10330047. Closed in the default model.
- H2O + Leucyl-Glycine -> glycine + leucine in the cytosol. Hydrolysis of Leucylglycine, no gene assigned. Closed in the default model.
- alpha-tocopherol [cytosol] + ATP [cytosol] + H2O [cytosol] -> ADP [cytosol] + alpha-tocopherol [extracellular] + H+ [cytosol] + Pi [cytosol]. Efflux of Alpha-Tocopherol into the Lyphatics in Chylomicrons, encoded by ABCA1. PMID 15213020, 17320165. Closed in the default model.
- D-3-amino-isobutanoate [cytosol] -> D-3-amino-isobutanoate [mitochondria]. Transport of 3Aib_D into Mitochondria, no gene assigned. Closed in the default model.
- SAH [mitochondria] <-> SAH [cytosol]. Diffusion of S-Adenosyl-L-Homocysteine, no gene assigned. PMID 8283303.
- ubiquinone [extracellular] <-> ubiquinone [cytosol]. Transport of Q10, no gene assigned.
- dATP [cytosol] -> dATP [mitochondria]. Transport of dATP into Mitochondria, no gene assigned. PMID 16816105, 17403938. Closed in the default model.
- dCTP [cytosol] -> dCTP [mitochondria]. Transport of dCTP into Mitochondria, no gene assigned. PMID 16816105, 17403938. Closed in the default model.
- dGTP [cytosol] -> dGTP [mitochondria]. Transport of dGTP into Mitochondria, no gene assigned. PMID 16816105, 17403938. Closed in the default model.
- DHAP [mitochondria] -> DHAP [cytosol]. Transport of Dihydroxyacetone Phosphate into Cytosol, no gene assigned.
- DHAP [cytosol] -> DHAP [peroxisome]. MAR04393, no gene assigned. PMID 17045662. Closed in the default model.
- dTTP [cytosol] -> dTTP [mitochondria]. Transport of dTTP into Mitochondria, no gene assigned. PMID 16816105, 17403938. Closed in the default model.
- H2O + FMN -> Pi + riboflavin in the extracellular. Acid Phosphatase (FMN), Extracellular, encoded by ACP1 or ALPI.
- riboflavin [cytosol] <-> riboflavin [extracellular]. MAR06505, no gene assigned.
- ATP [cytosol] + H2O [cytosol] + riboflavin [extracellular] -> ADP [cytosol] + H+ [cytosol] + Pi [cytosol] + riboflavin [cytosol]. MAR08730, encoded by SLC52A3. Closed in the default model.
- ATP [cytosol] + H2O [cytosol] + riboflavin [cytosol] -> ADP [cytosol] + H+ [cytosol] + Pi [cytosol] + riboflavin [extracellular]. Secretion of Riboflavin, encoded by SLC52A1 or SLC52A2. PMID 21854757, 20463145. Closed in the default model.
- H+ [cytosol] + K+ [extracellular] -> H+ [extracellular] + K+ [cytosol]. K Transport, no gene assigned. Closed in the default model.
- malate [peroxisome] -> malate [cytosol]. Transport Reaction for Malate, no gene assigned. PMID 17173541. Closed in the default model.
- NAD+ [cytosol] -> NAD+ [mitochondria]. Transport of NAD into Mitochondria, no gene assigned. Closed in the default model.
- H2O + pantetheine -> pantothenate + cysteamine in the extracellular. (R)-Pantetheine Amidohydrolase, no gene assigned. Closed in the default model.
- O2 + cysteamine -> H+ + hypotaurine in the extracellular. Cysteamine:Oxygen Oxidoreductase, Extracellular, no gene assigned. Closed in the default model.
- Na+ [extracellular] + pantothenate [extracellular] -> Na+ [cytosol] + pantothenate [cytosol]. MAR04721, encoded by SLC5A6. PMID 10334869, 12603856, 17024033, 9516450. Closed in the default model.
- pantothenate [cytosol] -> pantothenate [extracellular]. Release of Pantothenate, no gene assigned. PMID 21749321. Closed in the default model.
- ATP [cytosol] + H2O [cytosol] + 2 Na+ [extracellular] + pantothenate [extracellular] -> ADP [cytosol] + H+ [cytosol] + 2 Na+ [cytosol] + pantothenate [cytosol] + Pi [cytosol]. MAR08930, encoded by SLC5A6. Closed in the default model.
- pantothenate [extracellular] <-> pantothenate [cytosol]. Transport of (R)-Pantothenate, no gene assigned.
- 2 Na+ [extracellular] + pantothenate [extracellular] -> 2 Na+ [cytosol] + pantothenate [cytosol]. MAR09607, encoded by SLC5A6. Closed in the default model.
- ATP [cytosol] + H2O [cytosol] + Na+ [extracellular] + pantothenate [extracellular] -> ADP [cytosol] + H+ [cytosol] + Na+ [cytosol] + pantothenate [cytosol] + Pi [cytosol]. Pantothenate Sodium Symporter Ii, encoded by SLC5A6. PMID 10329687, 10334869, 12646417, 15561972, 9516450. Closed in the default model.
- PPi [cytosol] -> PPi [mitochondria]. Diphopshate Transporter, Mitochondrial, no gene assigned. Closed in the default model.
- ATP + H+ + phosphopantetheine -> PPi + dephospho-CoA in the extracellular. Phosphopantetheine Adenylyltransferase, Extracellular, no gene assigned. Closed in the default model.
- ubiquinol [cytosol] <-> ubiquinol [extracellular]. Transport of Ubiquinol into Lymph, no gene assigned. PMID 17482886.
- S-Sulfo-L-Cysteine [cytosol] -> S-Sulfo-L-Cysteine [extracellular]. Secretion of Sulfocysteine into Extracellular Space, no gene assigned. PMID 2621485. Closed in the default model.
- ubiquinol [mitochondria] <-> ubiquinol [cytosol]. Transport of Ubiquinol into Cytosol, no gene assigned.
- ubiquinone [cytosol] <-> ubiquinone [mitochondria]. Transport of Ubiquinone into Mitochondria, no gene assigned.
- 4-hydroxyphenylpyruvate [extracellular] <-> 4-hydroxyphenylpyruvate [cytosol]. Transport of 3- (4-Hydroxyphenyl)Pyruvate, no gene assigned.
- 4-hydroxyphenylpyruvate [cytosol] + H+ [cytosol] -> 4-hydroxyphenylpyruvate [mitochondria] + H+ [mitochondria]. MAR06781, no gene assigned. Closed in the default model.
- 3-methyl-2-oxobutyrate [extracellular] <-> 3-methyl-2-oxobutyrate [cytosol]. Transport of 3-Methyl-2-Oxobutanoate, no gene assigned.
- 3-methyl-2-oxobutyrate [cytosol] <-> 3-methyl-2-oxobutyrate [mitochondria]. MAR03746, no gene assigned.
- 3-methyl-2-oxobutyrate [cytosol] + H+ [cytosol] -> 3-methyl-2-oxobutyrate [mitochondria] + H+ [mitochondria]. 3-Methyl-2-Oxobutanoate Mitochondrial Transport via Proton Symport, no gene assigned. PMID 8428987. Closed in the default model.
- 2-oxo-3-methylvalerate [extracellular] <-> 2-oxo-3-methylvalerate [cytosol]. Transport of 3-Methyl-2-Oxopentanoate, no gene assigned.
- 2-oxo-3-methylvalerate [cytosol] + H+ [cytosol] -> 2-oxo-3-methylvalerate [mitochondria] + H+ [mitochondria]. MAR08093, no gene assigned. Closed in the default model.
- 4-methyl-2-oxopentanoate [extracellular] <-> 4-methyl-2-oxopentanoate [cytosol]. Transport of 4-Methyl-2-Oxopentanoate, no gene assigned.
- 4-methyl-2-oxopentanoate [cytosol] + H+ [cytosol] -> 4-methyl-2-oxopentanoate [mitochondria] + H+ [mitochondria]. MAR08099, no gene assigned. Closed in the default model.
- 5-methylthioadenosine [extracellular] <-> 5-methylthioadenosine [cytosol]. Transport of 5-S-Methyl-5-Thioadenosine, no gene assigned.
- 2 Na+ [extracellular] + 5-oxoproline [extracellular] <-> 5-oxoproline [cytosol] + 2 Na+ [cytosol]. Transport of 5-Oxoprolinate, no gene assigned.
- SAH [extracellular] -> SAH [cytosol]. Transport of S-Adenosyl-L-Homocysteine, no gene assigned. Closed in the default model.
- AICAR [extracellular] -> AICAR [cytosol]. Transport of 5-Amino-1- (5-Phospho-D-Ribosyl)Imidazole-4-Carboxamide (EC 1.1.1.44), no gene assigned. Closed in the default model.
- anthranilate [extracellular] <-> anthranilate [cytosol]. Transport of Anthranilate, no gene assigned.
- N-carbamoyl-L-aspartate [extracellular] -> N-carbamoyl-L-aspartate [cytosol]. Transport of N-Carbamoyl-L-Aspartate, no gene assigned. Closed in the default model.
- Na+ [extracellular] + glyceraldehyde [extracellular] <-> glyceraldehyde [cytosol] + Na+ [cytosol]. Transport of Glyceraldehyde, no gene assigned.
- H+ [extracellular] + 3-ureidopropionate [extracellular] -> 3-ureidopropionate [cytosol] + H+ [cytosol]. Transport of 3-Ureidopropionate, no gene assigned. Closed in the default model.
- 3-ureidopropionate [extracellular] -> 3-ureidopropionate [cytosol]. Transport of 3-Ureidopropionate, no gene assigned. Closed in the default model.
- 3-hydroxyanthranilate [extracellular] <-> 3-hydroxyanthranilate [cytosol]. Transport of 3-Hydroxyanthranilate, no gene assigned.
- 2-phospho-D-glycerate [extracellular] <-> 2-phospho-D-glycerate [cytosol]. Transport of 2-Phospho-D-Glycerate, no gene assigned.
- phosphocholine [extracellular] <-> phosphocholine [cytosol]. Transport of Choline Phosphate, no gene assigned.
- phosphocholine [cytosol] -> phosphocholine [lysosome]. MAR08244, no gene assigned. Closed in the default model.
- phosphocholine [cytosol] -> phosphocholine [Golgi apparatus]. MAR08243, no gene assigned. Closed in the default model.
- phosphocholine [cytosol] -> phosphocholine [nucleus]. Choline Phosphate Intracellular Transport, no gene assigned. Closed in the default model.
- L-cystathionine [extracellular] <-> L-cystathionine [cytosol]. Transport of Cystine, no gene assigned.
- dCMP [extracellular] <-> dCMP [cytosol]. Transport of dCMP, no gene assigned.
- DHAP [extracellular] -> DHAP [cytosol]. Transport of Dihydroxyacetone Phosphate, no gene assigned. Closed in the default model.
- dimethylglycine [extracellular] <-> dimethylglycine [cytosol]. Transport of Dimethylglycine, no gene assigned.
- dimethylglycine [cytosol] <-> dimethylglycine [mitochondria]. MAR08438, no gene assigned.
- fumarate [extracellular] <-> fumarate [cytosol]. Transport of Fumarate, no gene assigned.
- fumarate [cytosol] + Pi [mitochondria] -> fumarate [mitochondria] + Pi [cytosol]. MAR03971, encoded by SLC25A10.
- sn-glycerol-3-PC [extracellular] <-> sn-glycerol-3-PC [cytosol]. Transport of Glycerophosphocholine, no gene assigned.
- glucuronate [extracellular] <-> glucuronate [cytosol]. Transport of D-Glucuronate, no gene assigned.
- glucuronate [cytosol] + H+ [cytosol] <-> glucuronate [lysosome] + H+ [lysosome]. MAR08887, encoded by SLC17A5.
- glucuronate [cytosol] -> glucuronate [endoplasmic reticulum]. MAR08886, no gene assigned. Closed in the default model.
- xanthine [extracellular] <-> xanthine [cytosol]. Transport of Xanthine, no gene assigned.
- xanthine [cytosol] -> xanthine [peroxisome]. MAR04647, no gene assigned. Closed in the default model.
- xanthosine-5-phosphate [extracellular] -> xanthosine-5-phosphate [cytosol]. Transport of XMP, no gene assigned. Closed in the default model.
- xanthosine [extracellular] <-> xanthosine [cytosol]. Transport of Xanthosine, no gene assigned.
- 3-phospho-D-glycerate [extracellular] <-> 3-phospho-D-glycerate [cytosol]. Transport of 3-Phospho-D-Glycerate, no gene assigned.
- 3-phospho-D-glycerate [cytosol] <-> 3-phospho-D-glycerate [mitochondria]. MAR04367, no gene assigned. PMID 4358819.
- UDP-glucuronate [extracellular] <-> UDP-glucuronate [cytosol]. Transport of UDP-Glucuronate, no gene assigned.
- UDP-glucuronate [cytosol] + UDP-N-acetylglucosamine [cytosol] -> 2 H+ [cytosol] + hyaluronan biosynthesis, precursor 1 [extracellular] + 2 UDP [cytosol]. MAR07568 (EC 2.4.1.212), encoded by HAS3 or HAS1 or HAS2. Closed in the default model.
- hyaluronan biosynthesis, precursor 1 [extracellular] + UDP-glucuronate [cytosol] + UDP-N-acetylglucosamine [cytosol] -> 2 H+ [cytosol] + hyaluronate [extracellular] + 2 UDP [cytosol]. MAR07569 (EC 2.4.1.212), encoded by HAS3 or HAS1 or HAS2. Closed in the default model.
- hyaluronate [extracellular] -> hyaluronate [lysosome]. MAR07570, no gene assigned.
- UDP-glucuronate [cytosol] -> UDP-glucuronate [endoplasmic reticulum]. MAR04123, no gene assigned. PMID 16611737, 18307097. Closed in the default model.
- IMP [extracellular] <-> IMP [cytosol]. Transport of IMP, no gene assigned.
- sn-glycerol-3-phosphate [extracellular] <-> sn-glycerol-3-phosphate [cytosol]. Transport of Glycerophosphoric Acid, no gene assigned.